# Cardiolipin Biosynthesis CL(18:2(9Z,12Z)/18:2(9Z,12Z)/18:3(9Z,12Z,15Z)/20:4(5Z,8Z,11Z,14Z)) (SMP0085273, PW086291)

Organism: Caenorhabditis elegans
Category: Metabolite Pathway / Metabolic

## Summary
Cardiolipin (CL) is an important component of the inner mitochondrial membrane where it constitutes about 20% of the total lipid composition. It is essential for the optimal function of numerous enzymes that are involved in mitochondrial energy metabolism (Wikipedia). Cardiolipin biosynthesis occurs mainly in the mitochondria, but there also exists an alternative synthesis route for CDP-diacylglycerol that takes place in the endoplasmic reticulum. This second route may supplement this pathway. All membrane-localized enzymes are coloured dark green in the image. First, dihydroxyacetone phosphate (or glycerone phosphate) from glycolysis is used by the cytosolic enzyme glycerol-3-phosphate dehydrogenase [NAD(+)] to synthesize sn-glycerol 3-phosphate. Second, the mitochondrial outer membrane enzyme glycerol-3-phosphate acyltransferase esterifies an acyl-group to the sn-1 position of sn-glycerol 3-phosphate to form 1-acyl-sn-glycerol 3-phosphate (lysophosphatidic acid or LPA). Third, the enzyme 1-acyl-sn-glycerol-3-phosphate acyltransferase converts LPA into phosphatidic acid (PA or 1,2-diacyl-sn-glycerol 3-phosphate) by esterifying an acyl-group to the sn-2 position of the glycerol backbone. PA is then transferred to the inner mitochondrial membrane to continue cardiolipin synthesis. Fourth, magnesium-dependent phosphatidate cytidylyltransferase catalyzes the conversion of PA into CDP-diacylglycerol. Fifth, CDP-diacylglycerol--glycerol-3-phosphate 3-phosphatidyltransferase synthesizes phosphatidylglycerophosphate (PGP). Sixth, phosphatidylglycerophosphatase and protein-tyrosine phosphatase dephosphorylates PGP to form phosphatidylglycerol (PG). Last, cardiolipin synthase catalyzes the synthesis of cardiolipin by transferring a phosphatidyl group from a second CDP-diacylglycerol to PG.

## Proteins
Probable glycerol-3-phosphate dehydrogenase 2 (gpdh-2, P34517); Probable cardiolipin synthase (CMP-forming) (crls-1, O01916); Uncharacterized protein (F13D11.3, Q19388); CDP-diacylglycerol--glycerol-3-phosphate 3-phosphatidyltransferase (pgs-1, Q9BL79); Phosphatidate cytidylyltransferase (cdgs-1, P53439); Putative 1-acyl-sn-glycerol-3-phosphate acyltransferase acl-1 (acl-1, Q93841); Probable glycerol-3-phosphate acyltransferase, mitochondrial (acl-6, Q22949)

## Metabolites
CDP-DG(18:2(9Z,12Z)/18:2(9Z,12Z)); CDP-DG(18:3(9Z,12Z,15Z)/20:4(5Z,8Z,11Z,14Z)); CL(18:2(9Z,12Z)/18:2(9Z,12Z)/18:3(9Z,12Z,15Z)/20:4(5Z,8Z,11Z,14Z)); Coenzyme A; Cytidine monophosphate; Cytidine triphosphate; Dihydroxyacetone phosphate; Glycerol 3-phosphate; Hydrogen Ion; LPA(18:2(9Z,12Z)/0:0); Linoleoyl-CoA; NAD; NADH; PA(18:2(9Z,12Z)/18:2(9Z,12Z)); PG(18:2(9Z,12Z)/18:2(9Z,12Z)); PGP(18:2(9Z,12Z)/18:2(9Z,12Z)); Phosphate; Pyrophosphate; Water

## Steps
1. NADH + Dihydroxyacetone phosphate + Hydrogen Ion => NAD + Glycerol 3-phosphate; catalyst: Glycerol-3-phosphate dehydrogenase [NAD(+)], cytoplasmic (gpdh-2)
2. Linoleoyl-CoA + Glycerol 3-phosphate => Coenzyme A + LPA(18:2(9Z,12Z)/0:0); catalyst: Probable glycerol-3-phosphate acyltransferase, mitochondrial (acl-6)
3. Linoleoyl-CoA + LPA(18:2(9Z,12Z)/0:0) => Coenzyme A + PA(18:2(9Z,12Z)/18:2(9Z,12Z)); catalyst: Putative 1-acyl-sn-glycerol-3-phosphate acyltransferase acl-1 (acl-1)
4. Transport: PA(18:2(9Z,12Z)/18:2(9Z,12Z)) [Mitochondrial Outer Membrane] => PA(18:2(9Z,12Z)/18:2(9Z,12Z)) [Mitochondrial Inner Membrane]
5. Cytidine triphosphate + PA(18:2(9Z,12Z)/18:2(9Z,12Z)) => CDP-DG(18:2(9Z,12Z)/18:2(9Z,12Z)) + Pyrophosphate; catalyst: Phosphatidate cytidylyltransferase (cdgs-1); EC 2.7.7.41
6. CDP-DG(18:2(9Z,12Z)/18:2(9Z,12Z)) + Glycerol 3-phosphate => Cytidine monophosphate + PGP(18:2(9Z,12Z)/18:2(9Z,12Z)); catalyst: CDP-diacylglycerol--glycerol-3-phosphate 3-phosphatidyltransferase (pgs-1); EC 2.7.8.5
7. Water + PGP(18:2(9Z,12Z)/18:2(9Z,12Z)) => Phosphate + PG(18:2(9Z,12Z)/18:2(9Z,12Z)); catalyst: Uncharacterized protein (F13D11.3)
8. CDP-DG(18:3(9Z,12Z,15Z)/20:4(5Z,8Z,11Z,14Z)) + PG(18:2(9Z,12Z)/18:2(9Z,12Z)) => Cytidine monophosphate + CL(18:2(9Z,12Z)/18:2(9Z,12Z)/18:3(9Z,12Z,15Z)/20:4(5Z,8Z,11Z,14Z)); catalyst: Probable cardiolipin synthase (CMP-forming) (crls-1)

## Linked pathways
Glycolysis via Dihydroxyacetone phosphate

## References
PMID 22409430, PMID 28978773, PMID 26121959, PMID 7906398, PMID 9851916, PMID 24449268